One subsystem of L_lactis_fbc_delGLUSx_delGLUSy (behzadk/ParaGEM), a genome-scale metabolic model of an organism or community that the file does not name: 5 reactions and 3 genes.
The model file names no subsystems; reactions are grouped by the subsystem or pathway that their identifiers have in BiGG, VMH, KEGG or MetaCyc, so a group may be only a fragment of its pathway.

1. DCMP deaminase, EC 3.5.4.12
   DCMP + H+ + H2O ⇌ DUMP + Ammonium  (cytosol)
   Genes: AAK05239_1

2. Pyrimidine-nucleoside phosphorylase (cytosine), EC 2.4.2.2
   Cytosine + Alpha-D-Ribose 1-phosphate → Cytidine + Phosphate  (cytosol)
   Genes: AAK05540_1

3. ITP:cytidine 5'-phosphotransferase, EC 2.7.1.48
   Cytidine + ITP → CMP + H+ + IDP  (cytosol)
   Genes: AAK05758_1

4. Pyruvate kinase(5), EC 2.7.1.40
   H+ + IDP + Phosphoenolpyruvate → ITP + Pyruvate  (cytosol)

5. Uridine kinase (ITP:Uridine), EC 2.7.1.48
   ITP + Uridine → H+ + IDP + UMP  (cytosol)
   Genes: AAK05758_1

Subsystem: Pyrimidine metabolism